Pathway: Polyketide sugar unit biosynthesis - Alicycliphilus denitrificans K601
KEGG pathway adk00523
Organism: Alicycliphilus denitrificans K601 (Prokaryotes > Bacteria > Betaproteobacteria > Alicycliphilus)
The steps and any description are KEGG's general ones. This genome's genes are matched to them by orthology.
Only part of this genome's gene assignments is listed here.
Class: Metabolism > Metabolism of terpenoids and polyketides

dTDP-L-Rha biosynthesis, Glc-1P => dTDP-L-Rha (module M00793, complete in this genome)
(1) D-Glucose 1-phosphate => dTDP-glucose. dTTP + D-Glucose 1-phosphate <=> Diphosphate + dTDP-glucose (R02328, EC 2.7.7.24). Catalysed by glucose-1-phosphate thymidylyltransferase: Alide2_0609.
(2) dTDP-glucose => dTDP-4-oxo-6-deoxy-D-glucose. dTDP-glucose <=> dTDP-4-oxo-6-deoxy-D-glucose + H2O (R06513, EC 4.2.1.46). Catalysed by dTDP-glucose 4,6-dehydratase: Alide2_0607.
(3) dTDP-4-oxo-6-deoxy-D-glucose <=> dTDP-4-dehydro-beta-L-rhamnose (R06514, EC 5.1.3.13). Catalysed by dTDP-4-dehydrorhamnose 3,5-epimerase: Alide2_0610.
(4) dTDP-4-dehydro-beta-L-rhamnose => dTDP-L-rhamnose. dTDP-L-rhamnose + NADP+ <=> dTDP-4-dehydro-beta-L-rhamnose + NADPH + H+ (R02777, EC 1.1.1.133). Catalysed by dTDP-4-dehydrorhamnose reductase: Alide2_0608.

Modules complete in this genome
* dTDP-L-Rha biosynthesis, Glc-1P => dTDP-L-Rha (M00793)
